Cardiolipin Biosynthesis CL(i-13:0/i-14:0/i-13:0/i-17:0) (SMP0057676, PW058601)

Organism: Homo sapiens
Category: Disease

Description
Cardiolipin (CL) is an important component of the inner mitochondrial membrane where it constitutes about 20% of the total lipid composition. It is essential for the optimal function of numerous enzymes that are involved in mitochondrial energy metabolism. (Wikipedia) Cardiolipin biosynthesis occurs mainly in the mitochondria, but there also exists an alternative synthesis route for CDP-diacylglycerol that takes place in the endoplasmic reticulum. This second route may supplement this pathway. All membrane-localized enzymes are coloured dark green in the image. First, dihydroxyacetone phosphate (or glycerone phosphate) from glycolysis is used by the cytosolic enzyme glycerol-3-phosphate dehydrogenase [NAD(+)] to synthesize sn-glycerol 3-phosphate. Second, the mitochondrial outer membrane enzyme glycerol-3-phosphate acyltransferase esterifies an acyl-group to the sn-1 position of sn-glycerol 3-phosphate to form 1-acyl-sn-glycerol 3-phosphate (lysophosphatidic acid or LPA). Third, the enzyme 1-acyl-sn-glycerol-3-phosphate acyltransferase converts LPA into phosphatidic acid (PA or 1,2-diacyl-sn-glycerol 3-phosphate) by esterifying an acyl-group to the sn-2 position of the glycerol backbone. PA is then transferred to the inner mitochondrial membrane to continue cardiolipin synthesis. Fourth, magnesium-dependent phosphatidate cytidylyltransferase catalyzes the conversion of PA into CDP-diacylglycerol. Fifth, CDP-diacylglycerol--glycerol-3-phosphate 3-phosphatidyltransferase synthesizes phosphatidylglycerophosphate (PGP). Sixth, phosphatidylglycerophosphatase and protein-tyrosine phosphatase dephosphorylates PGP to form phosphatidylglycerol (PG). Last, cardiolipin synthase catalyzes the synthesis of cardiolipin by transferring a phosphatidyl group from a second CDP-diacylglycerol to PG. It requires a divalent metal cation cofactor. Newly synthesized cardiolipins undergo remodeling, a process carried out by the enzyme tafazzin. A mutated tafazzin gene disrupts this post-synthetic remodeling and causes Barth syndrome (BTHS), an X-linked human disease (PMID: 16973164). BTHS patients seem to lack acyl specificity and consequently, many potential cardiolipin species can exist (PMID: 16226238).

Reactions
1. NADH + Dihydroxyacetone phosphate + Hydrogen Ion => NAD + Glycerol 3-phosphate; catalysed by Glycerol-3-phosphate dehydrogenase [NAD(+)], cytoplasmic (GPD1)
2. Isotridecanoyl-CoA + Glycerol 3-phosphate => Coenzyme A + LPA(i-13:0/0:0); catalysed by Glycerol-3-phosphate acyltransferase 1, mitochondrial (GPAM)
3. LPA(i-13:0/0:0) + Isotetradecanoyl-CoA => Coenzyme A + PA(i-13:0/i-14:0); catalysed by 1-acyl-sn-glycerol-3-phosphate acyltransferase epsilon (AGPAT5)
4. Cytidine triphosphate + PA(i-13:0/i-14:0) => CDP-DG(i-13:0/i-14:0) + Pyrophosphate; catalysed by Phosphatidate cytidylyltransferase 2 (CDS2); EC 2.7.7.41
5. CDP-DG(i-13:0/i-14:0) + Glycerol 3-phosphate => Cytidine monophosphate + PGP(i-13:0/i-14:0); catalysed by CDP-diacylglycerol--glycerol-3-phosphate 3-phosphatidyltransferase, mitochondrial (PGS1); EC 2.7.8.5
6. Water + PGP(i-13:0/i-14:0) => Phosphate + PG(i-13:0/i-14:0); catalysed by Phosphatidylglycerophosphatase and protein-tyrosine phosphatase 1 (PTPMT1)
7. CDP-DG(i-13:0/i-17:0) + PG(i-13:0/i-14:0) => CL(i-13:0/i-14:0/i-13:0/i-17:0) + Cytidine monophosphate; catalysed by Cardiolipin synthase (CRLS1)

Linked pathways
Glycolysis via Dihydroxyacetone phosphate

Proteins
Phosphatidate cytidylyltransferase 2 (CDS2, O95674); Cardiolipin synthase (CRLS1, Q9UJA2); CDP-diacylglycerol--glycerol-3-phosphate 3-phosphatidyltransferase, mitochondrial (PGS1, Q32NB8); Glycerol-3-phosphate acyltransferase 1, mitochondrial (GPAM, Q9HCL2); Glycerol-3-phosphate dehydrogenase [NAD(+)], cytoplasmic (GPD1, P21695); Phosphatidylglycerophosphatase and protein-tyrosine phosphatase 1 (PTPMT1, Q8WUK0); 1-acyl-sn-glycerol-3-phosphate acyltransferase epsilon (AGPAT5, Q9NUQ2)

Metabolites
CDP-DG(i-13:0/i-14:0); CDP-DG(i-13:0/i-17:0); CL(i-13:0/i-14:0/i-13:0/i-17:0); Coenzyme A; Cytidine monophosphate; Cytidine triphosphate; Dihydroxyacetone phosphate; Glycerol 3-phosphate; Hydrogen Ion; Isotetradecanoyl-CoA; Isotridecanoyl-CoA; LPA(i-13:0/0:0); NAD; NADH; PA(i-13:0/i-14:0); PG(i-13:0/i-14:0); PGP(i-13:0/i-14:0); Phosphate; Pyrophosphate; Water

References
PMID 16678169, PMID 21173190, PMID 22409430, PMID 18238778, PMID 16460752, PMID 24549054, PMID 7772607, PMID 14702039, PMID 17974005